# De Novo Triacylglycerol Biosynthesis TG(18:3(6Z,9Z,12Z)/22:1(13Z)/22:4(7Z,10Z,13Z,16Z)) (SMP0024570, PW025445)

Organism: Homo sapiens
Category: Metabolic

## Steps
1. NADH + Dihydroxyacetone phosphate + Hydrogen Ion => NAD + Glycerol 3-phosphate; catalyst: Glycerol-3-phosphate dehydrogenase [NAD(+)], cytoplasmic (GPD1)
2. gamma-Linolenoyl-CoA + Glycerol 3-phosphate => Coenzyme A + LPA(18:3(6Z,9Z,12Z)/0:0); catalyst: Glycerol-3-phosphate acyltransferase 1, mitochondrial (GPAM)
3. LPA(18:3(6Z,9Z,12Z)/0:0) + Erucoyl-CoA => Coenzyme A + PA(18:3(6Z,9Z,12Z)/22:1(13Z)); catalyst: 1-acyl-sn-glycerol-3-phosphate acyltransferase alpha (AGPAT1)
4. Water + PA(18:3(6Z,9Z,12Z)/22:1(13Z)) => DG(18:3(6Z,9Z,12Z)/22:1(13Z)/0:0) + Phosphate; catalyst: Phosphatidate phosphatase LPIN1 (LPIN1)
5. DG(18:3(6Z,9Z,12Z)/22:1(13Z)/0:0) + Adrenoyl-CoA => Coenzyme A + TG(18:3(6Z,9Z,12Z)/22:1(13Z)/22:4(7Z,10Z,13Z,16Z)); catalyst: Diacylglycerol O-acyltransferase 1 (DGAT1)

## Linked pathways
Glycolysis via Dihydroxyacetone phosphate

## Proteins
Glycerol-3-phosphate acyltransferase 1, mitochondrial (GPAM, Q9HCL2); Glycerol-3-phosphate dehydrogenase [NAD(+)], cytoplasmic (GPD1, P21695); 1-acyl-sn-glycerol-3-phosphate acyltransferase alpha (AGPAT1, Q99943); Diacylglycerol O-acyltransferase 1 (DGAT1, O75907); Phosphatidate phosphatase LPIN1 (LPIN1, Q14693)

## Metabolites
Adrenoyl-CoA; Coenzyme A; DG(18:3(6Z,9Z,12Z)/22:1(13Z)/0:0); Dihydroxyacetone phosphate; Erucoyl-CoA; Glycerol 3-phosphate; Hydrogen Ion; LPA(18:3(6Z,9Z,12Z)/0:0); NAD; NADH; PA(18:3(6Z,9Z,12Z)/22:1(13Z)); Phosphate; TG(18:3(6Z,9Z,12Z)/22:1(13Z)/22:4(7Z,10Z,13Z,16Z)); Water; gamma-Linolenoyl-CoA

## Summary
A triglyceride (TG, triacylglycerol, TAG, or triacylglyceride) is an ester derived from glycerol and three fatty acids. Triglycerides are the main constituents of body fat in humans and other animals, as well as vegetable fat. They are also present in the blood to enable the bidirectional transference of adipose fat and blood glucose from the liver, and are a major component of human skin oils. (Wikipedia) De novo biosynthesis of triglycerides is also known as the phosphatidic acid pathway, and it is mainly associated with the liver and adipose tissue. All membrane-localized enzymes are coloured dark green in the image. First, dihydroxyacetone phosphate (or glycerone phosphate) from glycolysis is used by the cytosolic enzyme glycerol-3-phosphate dehydrogenase [NAD(+)] to synthesize sn-glycerol 3-phosphate. Second, the mitochondrial outer membrane enzyme glycerol-3-phosphate acyltransferase esterifies an acyl-group to the sn-1 position of sn-glycerol 3-phosphate to form 1-acyl-sn-glycerol 3-phosphate (lysophosphatidic acid or LPA). The next three steps are localized to the endoplasmic reticulum membrane. The enzyme 1-acyl-sn-glycerol-3-phosphate acyltransferase converts LPA into phosphatidic acid (1,2-diacyl-sn-glycerol 3-phosphate) by esterifying an acyl-group to the sn-2 position of the glycerol backbone. Next, magnesium-dependent phosphatidate phosphatase catalyzes the conversion of phosphatidic acid into diacylglycerol. Last, the enzyme diacylglycerol O-acyltransferase synthesizes triacylglycerol from diacylglycerol and a fatty acyl-CoA.

## References
PMID 18238778, PMID 21873652, PMID 16214399, PMID 8944226, PMID 24549054, PMID 7772607, PMID 14702039, PMID 17974005